SRR22360817_bin.20 (ParkinsonLab/Chicken_microbiome), a genome-scale metabolic model of an organism or community that the file does not name: subsystems with one or two reactions (part 1 of 2)

(aminomethyl)phosphonate degradation
1. diphosphate phosphohydrolase, EC 3.6.1.1
   H2O + PPi -> 2 Phosphate + H+  (cytosol)
   Genes: k141_36319_20540_18933
2. Triphosphate phosphohydrolase, EC 3.6.1.1
   H2O + Triphosphate -> PPi + Phosphate + H+  (cytosol)
   Genes: k141_36319_20540_18933

glyphosate degradation III
1. diphosphate phosphohydrolase, EC 3.6.1.1
   H2O + PPi -> 2 Phosphate + H+  (cytosol)
   Genes: k141_36319_20540_18933
2. Triphosphate phosphohydrolase, EC 3.6.1.1
   H2O + Triphosphate -> PPi + Phosphate + H+  (cytosol)
   Genes: k141_36319_20540_18933

SO4ASSIM-PWY2
1. Adenosine 3',5'-bisphosphate 3'-phosphohydrolase, EC 3.1.3.7
   H2O + Adenosine 3-5-bisphosphate -> Phosphate + AMP  (cytosol)
   Genes: k141_122535_10876_9959
2. 3'-Phospho-5'-adenylyl sulfate 3'-phosphohydrolase, EC 3.1.3.7
   H2O + 3-phosphoadenylylsulfate -> Phosphate + APS  (cytosol)
   Genes: k141_122535_10876_9959

L-lactaldehyde degradation (aerobic)
1. Pyruvaldehyde:NAD+ oxidoreductase, EC 1.2.1.22
   H2O + NAD + 2-Oxopropanal -> 2 H+ + Pyruvate + NADH  (cytosol)
   Genes: k141_149502_4_1392
2. (S)-lactaldehyde:NAD+ oxidoreductase, EC 1.2.1.21
   H2O + NAD + L-Lactaldehyde -> 2 H+ + NADH + L-Lactate  (cytosol)
   Genes: k141_149502_4_1392

lactate biosynthesis (archaea)
1. Pyruvaldehyde:NAD+ oxidoreductase, EC 1.2.1.22
   H2O + NAD + 2-Oxopropanal -> 2 H+ + Pyruvate + NADH  (cytosol)
   Genes: k141_149502_4_1392
2. (S)-lactaldehyde:NAD+ oxidoreductase, EC 1.2.1.21
   H2O + NAD + L-Lactaldehyde -> 2 H+ + NADH + L-Lactate  (cytosol)
   Genes: k141_149502_4_1392

methylglyoxal degradation VII
1. Pyruvaldehyde:NAD+ oxidoreductase, EC 1.2.1.22
   H2O + NAD + 2-Oxopropanal -> 2 H+ + Pyruvate + NADH  (cytosol)
   Genes: k141_149502_4_1392

L-rhamnose degradation II
1. Pyruvaldehyde:NAD+ oxidoreductase, EC 1.2.1.22
   H2O + NAD + 2-Oxopropanal -> 2 H+ + Pyruvate + NADH  (cytosol)
   Genes: k141_149502_4_1392
2. (S)-lactaldehyde:NAD+ oxidoreductase, EC 1.2.1.21
   H2O + NAD + L-Lactaldehyde -> 2 H+ + NADH + L-Lactate  (cytosol)
   Genes: k141_149502_4_1392

reductive monocarboxylic acid cycle
1. Acetyl-CoA:formate C-acetyltransferase, EC 2.3.1.54
   Pyruvate + CoA -> Acetyl-CoA + Formate  (cytosol)
   Genes: k141_7671_262_2481
2. propanoyl-CoA:formate C-propanoyltransferase, EC 2.3.1.54
   CoA + 2-Oxobutyrate -> Formate + Propionyl-CoA  (cytosol)
   Genes: k141_7671_262_2481

ammonia assimilation cycle III
1. L-Glutamine amidohydrolase, EC 6.3.5.4
   H2O + L-Glutamine -> L-Glutamate + NH3  (cytosol)
   Genes: k141_154550_27204_28826 or k141_154550_22976_24583

L-arginine biosynthesis II (acetyl cycle)
1. L-Glutamine amidohydrolase, EC 6.3.5.4
   H2O + L-Glutamine -> L-Glutamate + NH3  (cytosol)
   Genes: k141_154550_27204_28826 or k141_154550_22976_24583

L-glutamine degradation I
1. L-Glutamine amidohydrolase, EC 6.3.5.4
   H2O + L-Glutamine -> L-Glutamate + NH3  (cytosol)
   Genes: k141_154550_27204_28826 or k141_154550_22976_24583

L-glutamate biosynthesis I
1. L-Glutamine amidohydrolase, EC 6.3.5.4
   H2O + L-Glutamine -> L-Glutamate + NH3  (cytosol)
   Genes: k141_154550_27204_28826 or k141_154550_22976_24583

L-arginine biosynthesis III (via N-acetyl-L-citrulline)
1. L-Glutamine amidohydrolase, EC 6.3.5.4
   H2O + L-Glutamine -> L-Glutamate + NH3  (cytosol)
   Genes: k141_154550_27204_28826 or k141_154550_22976_24583

UMP biosynthesis I
1. L-Glutamine amidohydrolase, EC 6.3.5.4
   H2O + L-Glutamine -> L-Glutamate + NH3  (cytosol)
   Genes: k141_154550_27204_28826 or k141_154550_22976_24583

glutaminyl-tRNAgln biosynthesis via transamidation
1. L-Glutamine amidohydrolase, EC 6.3.5.4
   H2O + L-Glutamine -> L-Glutamate + NH3  (cytosol)
   Genes: k141_154550_27204_28826 or k141_154550_22976_24583
2. L-Glutamate:tRNA(Glu) ligase (AMP-forming), EC 6.1.1.24
   ATP + L-Glutamate + tRNA-Glu -> PPi + H+ + AMP + L-Glutamyl-tRNA-Glu  (cytosol)
   Genes: k141_15228_2651_1029

L-arginine biosynthesis IV (archaebacteria)
1. L-Glutamine amidohydrolase, EC 6.3.5.4
   H2O + L-Glutamine -> L-Glutamate + NH3  (cytosol)
   Genes: k141_154550_27204_28826 or k141_154550_22976_24583

UMP biosynthesis II
1. L-Glutamine amidohydrolase, EC 6.3.5.4
   H2O + L-Glutamine -> L-Glutamate + NH3  (cytosol)
   Genes: k141_154550_27204_28826 or k141_154550_22976_24583

UMP biosynthesis III
1. L-Glutamine amidohydrolase, EC 6.3.5.4
   H2O + L-Glutamine -> L-Glutamate + NH3  (cytosol)
   Genes: k141_154550_27204_28826 or k141_154550_22976_24583

trans-4-hydroxy-L-proline degradation II
1. 2,5-dioxopentanoate:NADP+ 5-oxidoreductase, EC 1.2.1.26
   H2O + NADP + 2,5-Dioxopentanoate <-> 2 H+ + NADPH + 2-Oxoglutarate  (cytosol)
   Genes: k141_149502_4_1392

L-arabinose degradation III
1. 2,5-dioxopentanoate:NADP+ 5-oxidoreductase, EC 1.2.1.26
   H2O + NADP + 2,5-Dioxopentanoate <-> 2 H+ + NADPH + 2-Oxoglutarate  (cytosol)
   Genes: k141_149502_4_1392

D-galacturonate degradation II
1. 2,5-dioxopentanoate:NADP+ 5-oxidoreductase, EC 1.2.1.26
   H2O + NADP + 2,5-Dioxopentanoate <-> 2 H+ + NADPH + 2-Oxoglutarate  (cytosol)
   Genes: k141_149502_4_1392

D-galactarate degradation II
1. 2,5-dioxopentanoate:NADP+ 5-oxidoreductase, EC 1.2.1.26
   H2O + NADP + 2,5-Dioxopentanoate <-> 2 H+ + NADPH + 2-Oxoglutarate  (cytosol)
   Genes: k141_149502_4_1392

D-glucarate degradation II
1. 2,5-dioxopentanoate:NADP+ 5-oxidoreductase, EC 1.2.1.26
   H2O + NADP + 2,5-Dioxopentanoate <-> 2 H+ + NADPH + 2-Oxoglutarate  (cytosol)
   Genes: k141_149502_4_1392

D-glucuronate degradation II
1. 2,5-dioxopentanoate:NADP+ 5-oxidoreductase, EC 1.2.1.26
   H2O + NADP + 2,5-Dioxopentanoate <-> 2 H+ + NADPH + 2-Oxoglutarate  (cytosol)
   Genes: k141_149502_4_1392

L-lyxonate degradation
1. 2,5-dioxopentanoate:NADP+ 5-oxidoreductase, EC 1.2.1.26
   H2O + NADP + 2,5-Dioxopentanoate <-> 2 H+ + NADPH + 2-Oxoglutarate  (cytosol)
   Genes: k141_149502_4_1392

D-xylose degradation V
1. 2,5-dioxopentanoate:NADP+ 5-oxidoreductase, EC 1.2.1.26
   H2O + NADP + 2,5-Dioxopentanoate <-> 2 H+ + NADPH + 2-Oxoglutarate  (cytosol)
   Genes: k141_149502_4_1392

acetylene degradation
1. ATP:acetate phosphotransferase, EC 2.7.2.1
   ATP + Acetate <-> ADP + Acetylphosphate  (cytosol)
   Genes: k141_122535_12116_10923
2. Glycerol:NAD+ oxidoreductase, EC 1.1.1.21, 1.1.1.139
   NAD + Glycerol <-> H+ + NADH + D-Glyceraldehyde  (cytosol)
   Genes: k141_36319_9877_9038

L-lysine fermentation to acetate and butanoate
1. ATP:acetate phosphotransferase, EC 2.7.2.1
   ATP + Acetate <-> ADP + Acetylphosphate  (cytosol)
   Genes: k141_122535_12116_10923

purine nucleobases degradation I (anaerobic)
1. ATP:acetate phosphotransferase, EC 2.7.2.1
   ATP + Acetate <-> ADP + Acetylphosphate  (cytosol)
   Genes: k141_122535_12116_10923
2. 5,10-Methenyltetrahydrofolate 5-hydrolase(decyclizing), EC 3.5.4.9
   H2O + 5-10-Methenyltetrahydrofolate <-> H+ + 10-Formyltetrahydrofolate  (cytosol)
   Genes: k141_62556_6016_5174

gallate degradation III (anaerobic)
1. ATP:acetate phosphotransferase, EC 2.7.2.1
   ATP + Acetate <-> ADP + Acetylphosphate  (cytosol)
   Genes: k141_122535_12116_10923

acetate and ATP formation from acetyl-CoA I
1. ATP:acetate phosphotransferase, EC 2.7.2.1
   ATP + Acetate <-> ADP + Acetylphosphate  (cytosol)
   Genes: k141_122535_12116_10923

ethanolamine utilization
1. ATP:acetate phosphotransferase, EC 2.7.2.1
   ATP + Acetate <-> ADP + Acetylphosphate  (cytosol)
   Genes: k141_122535_12116_10923
2. Glycerol:NAD+ oxidoreductase, EC 1.1.1.21, 1.1.1.139
   NAD + Glycerol <-> H+ + NADH + D-Glyceraldehyde  (cytosol)
   Genes: k141_36319_9877_9038

pyruvate fermentation to acetate II
1. ATP:acetate phosphotransferase, EC 2.7.2.1
   ATP + Acetate <-> ADP + Acetylphosphate  (cytosol)
   Genes: k141_122535_12116_10923

glycine degradation (Stickland reaction)
1. ATP:acetate phosphotransferase, EC 2.7.2.1
   ATP + Acetate <-> ADP + Acetylphosphate  (cytosol)
   Genes: k141_122535_12116_10923

lactate fermentation to acetate, CO2 and hydrogen (Desulfovibrionales)
1. ATP:acetate phosphotransferase, EC 2.7.2.1
   ATP + Acetate <-> ADP + Acetylphosphate  (cytosol)
   Genes: k141_122535_12116_10923

glycine biosynthesis III
1. L-Alanine:glyoxylate aminotransferase, EC 2.6.1.44
   L-Alanine + Glyoxalate -> Pyruvate + Glycine  (cytosol)
   Genes: k141_106191_8060_6948

L-alanine degradation I
1. alanine racemase, EC 5.1.1.10, 5.1.1.1
   L-Alanine <-> D-Alanine  (cytosol)
   Genes: k141_191669_22952_21861

ansatrienin biosynthesis
1. alanine racemase, EC 5.1.1.10, 5.1.1.1
   L-Alanine <-> D-Alanine  (cytosol)
   Genes: k141_191669_22952_21861

PWY-8072
1. alanine racemase, EC 5.1.1.10, 5.1.1.1
   L-Alanine <-> D-Alanine  (cytosol)
   Genes: k141_191669_22952_21861

L-asparagine biosynthesis II
1. L-Aspartate:ammonia ligase (AMP-forming), EC 6.3.5.4
   ATP + NH3 + L-Aspartate -> PPi + 2 H+ + AMP + L-Asparagine  (cytosol)
   Genes: k141_154550_27204_28826 or k141_154550_22976_24583

1,2-dichloroethane degradation
1. Acetaldehyde:NADP+ oxidoreductase, EC 1.2.1.5
   H2O + NADP + Acetaldehyde -> 2 H+ + NADPH + Acetate  (cytosol)
   Genes: k141_149502_4_1392
2. 6-Oxohexanoate:NADP oxidoreductase, EC 1.2.1.63
   H2O + NADP + 6-Oxohexanoate <-> 2 H+ + NADPH + Adipate  (cytosol)
   Genes: k141_149502_4_1392

L-carnitine degradation III
1. Acetaldehyde:NADP+ oxidoreductase, EC 1.2.1.5
   H2O + NADP + Acetaldehyde -> 2 H+ + NADPH + Acetate  (cytosol)
   Genes: k141_149502_4_1392
2. 6-Oxohexanoate:NADP oxidoreductase, EC 1.2.1.63
   H2O + NADP + 6-Oxohexanoate <-> 2 H+ + NADPH + Adipate  (cytosol)
   Genes: k141_149502_4_1392

4-aminobutanoate degradation I
1. Succinate-semialdehyde:NAD+ oxidoreductase, EC 1.2.1.24
   H2O + NAD + 4-Oxobutanoate -> 2 H+ + NADH + Succinate  (cytosol)
   Genes: k141_149502_4_1392

N-methylpyrrolidone degradation
1. Succinate-semialdehyde:NAD+ oxidoreductase, EC 1.2.1.24
   H2O + NAD + 4-Oxobutanoate -> 2 H+ + NADH + Succinate  (cytosol)
   Genes: k141_149502_4_1392

4-hydroxyphenylacetate degradation
1. Succinate-semialdehyde:NADP+ oxidoreductase, EC 1.2.1.79
   H2O + NADP + 4-Oxobutanoate -> 2 H+ + NADPH + Succinate  (cytosol)
   Genes: k141_149502_4_1392
2. 5-carboxymethyl-2-hydroxymuconic-semialdehyde:NAD+ oxidoreductase, EC 1.2.1.60
   H2O + NAD + 5-Carboxymethyl-2-hydroxymuconic semialdehyde <-> 2 H+ + NADH + 5-Carboxymethyl-2-hydroxymuconate  (cytosol)
   Genes: k141_149502_4_1392

TCA cycle IV (2-oxoglutarate decarboxylase)
1. Succinate-semialdehyde:NADP+ oxidoreductase, EC 1.2.1.79
   H2O + NADP + 4-Oxobutanoate -> 2 H+ + NADPH + Succinate  (cytosol)
   Genes: k141_149502_4_1392

nicotine degradation I (pyridine pathway)
1. Succinate-semialdehyde:NADP+ oxidoreductase, EC 1.2.1.79
   H2O + NADP + 4-Oxobutanoate -> 2 H+ + NADPH + Succinate  (cytosol)
   Genes: k141_149502_4_1392

4-aminobutanoate degradation II
1. Succinate-semialdehyde:NADP+ oxidoreductase, EC 1.2.1.79
   H2O + NADP + 4-Oxobutanoate -> 2 H+ + NADPH + Succinate  (cytosol)
   Genes: k141_149502_4_1392

nicotine degradation II (pyrrolidine pathway)
1. Succinate-semialdehyde:NADP+ oxidoreductase, EC 1.2.1.79
   H2O + NADP + 4-Oxobutanoate -> 2 H+ + NADPH + Succinate  (cytosol)
   Genes: k141_149502_4_1392

S-(6-hydroxy-4-methylhexan-4-yl)-L-cysteinylglycine degradation
1. L-Cysteine hydrogen-sulfide-lyase (deaminating; pyruvate-forming), EC 4.4.1.1, 4.2.1.15
   H2O + L-Cysteine -> H+ + Pyruvate + NH3 + H2S  (cytosol)
   Genes: k141_36746_5299_4169
2. L-Cystine L-Cysteine-lyase (deaminating), EC 4.4.1.1, 4.2.1.15
   H2O + L-Cystine <-> Pyruvate + NH3 + Thiocysteine  (cytosol)
   Genes: k141_36746_5299_4169

glycine biosynthesis I
1. 5,10-Methylenetetrahydrofolate:glycine hydroxymethyltransferase, EC 2.1.2.1
   H2O + Glycine + 5-10-Methylenetetrahydrofolate <-> L-Serine + Tetrahydrofolate  (cytosol)
   Genes: k141_62556_5168_3954
2. 5,10-methylenetetrahydromethanopterin:glycine hydroxymethyltransferase, EC 2.1.2.1
   L-Serine + H4MPT -> H2O + Glycine + 5,10-Methylenetetrahydromethanopterin  (cytosol)
   Genes: k141_62556_5168_3954 Closed in the default model.

folate polyglutamylation
1. 5,10-Methylenetetrahydrofolate:glycine hydroxymethyltransferase, EC 2.1.2.1
   H2O + Glycine + 5-10-Methylenetetrahydrofolate <-> L-Serine + Tetrahydrofolate  (cytosol)
   Genes: k141_62556_5168_3954
2. 5,10-methylenetetrahydromethanopterin:glycine hydroxymethyltransferase, EC 2.1.2.1
   L-Serine + H4MPT -> H2O + Glycine + 5,10-Methylenetetrahydromethanopterin  (cytosol)
   Genes: k141_62556_5168_3954 Closed in the default model.

glycine betaine degradation I
1. 5,10-Methylenetetrahydrofolate:glycine hydroxymethyltransferase, EC 2.1.2.1
   H2O + Glycine + 5-10-Methylenetetrahydrofolate <-> L-Serine + Tetrahydrofolate  (cytosol)
   Genes: k141_62556_5168_3954
2. 5,10-methylenetetrahydromethanopterin:glycine hydroxymethyltransferase, EC 2.1.2.1
   L-Serine + H4MPT -> H2O + Glycine + 5,10-Methylenetetrahydromethanopterin  (cytosol)
   Genes: k141_62556_5168_3954 Closed in the default model.

glycine betaine degradation III
1. 5,10-Methylenetetrahydrofolate:glycine hydroxymethyltransferase, EC 2.1.2.1
   H2O + Glycine + 5-10-Methylenetetrahydrofolate <-> L-Serine + Tetrahydrofolate  (cytosol)
   Genes: k141_62556_5168_3954
2. 5,10-methylenetetrahydromethanopterin:glycine hydroxymethyltransferase, EC 2.1.2.1
   L-Serine + H4MPT -> H2O + Glycine + 5,10-Methylenetetrahydromethanopterin  (cytosol)
   Genes: k141_62556_5168_3954 Closed in the default model.

photorespiration II
1. 5,10-Methylenetetrahydrofolate:glycine hydroxymethyltransferase, EC 2.1.2.1
   H2O + Glycine + 5-10-Methylenetetrahydrofolate <-> L-Serine + Tetrahydrofolate  (cytosol)
   Genes: k141_62556_5168_3954
2. 5,10-methylenetetrahydromethanopterin:glycine hydroxymethyltransferase, EC 2.1.2.1
   L-Serine + H4MPT -> H2O + Glycine + 5,10-Methylenetetrahydromethanopterin  (cytosol)
   Genes: k141_62556_5168_3954 Closed in the default model.

ethanol degradation I
1. Glycerol:NAD+ oxidoreductase, EC 1.1.1.21, 1.1.1.139
   NAD + Glycerol <-> H+ + NADH + D-Glyceraldehyde  (cytosol)
   Genes: k141_36319_9877_9038

L-valine degradation II
1. Glycerol:NAD+ oxidoreductase, EC 1.1.1.21, 1.1.1.139
   NAD + Glycerol <-> H+ + NADH + D-Glyceraldehyde  (cytosol)
   Genes: k141_36319_9877_9038

pyruvate fermentation to ethanol II
1. Glycerol:NAD+ oxidoreductase, EC 1.1.1.21, 1.1.1.139
   NAD + Glycerol <-> H+ + NADH + D-Glyceraldehyde  (cytosol)
   Genes: k141_36319_9877_9038

pyruvate fermentation to ethanol III
1. Glycerol:NAD+ oxidoreductase, EC 1.1.1.21, 1.1.1.139
   NAD + Glycerol <-> H+ + NADH + D-Glyceraldehyde  (cytosol)
   Genes: k141_36319_9877_9038

3-methylbutanol biosynthesis (engineered)
1. Glycerol:NAD+ oxidoreductase, EC 1.1.1.21, 1.1.1.139
   NAD + Glycerol <-> H+ + NADH + D-Glyceraldehyde  (cytosol)
   Genes: k141_36319_9877_9038

(S)-propane-1,2-diol degradation
1. Glycerol:NAD+ oxidoreductase, EC 1.1.1.21, 1.1.1.139
   NAD + Glycerol <-> H+ + NADH + D-Glyceraldehyde  (cytosol)
   Genes: k141_36319_9877_9038
2. ATP:branched-chain-fatty-acid 1-phosphotransferase, EC 2.7.2.7, 2.7.2.1, 2.7.2.15, 2.7.2.14
   H+ + ATP + Isobutyrate <-> ADP + 2-Methylpropionyl phosphate  (cytosol)
   Genes: k141_122535_12116_10923

pyruvate fermentation to isobutanol (engineered)
1. Glycerol:NAD+ oxidoreductase, EC 1.1.1.21, 1.1.1.139
   NAD + Glycerol <-> H+ + NADH + D-Glyceraldehyde  (cytosol)
   Genes: k141_36319_9877_9038

butanol and isobutanol biosynthesis (engineered)
1. Glycerol:NAD+ oxidoreductase, EC 1.1.1.21, 1.1.1.139
   NAD + Glycerol <-> H+ + NADH + D-Glyceraldehyde  (cytosol)
   Genes: k141_36319_9877_9038

pyruvate fermentation to butanol I
1. Glycerol:NADP+ oxidoreductase, EC 1.1.1.21, 1.1.1.139
   NADP + Glycerol <-> H+ + NADPH + D-Glyceraldehyde  (cytosol)
   Genes: k141_36319_9877_9038

ethylene glycol biosynthesis (engineered)
1. Glycerol:NADP+ oxidoreductase, EC 1.1.1.21, 1.1.1.139
   NADP + Glycerol <-> H+ + NADPH + D-Glyceraldehyde  (cytosol)
   Genes: k141_36319_9877_9038

erythritol biosynthesis I
1. Glycerol:NADP+ oxidoreductase, EC 1.1.1.21, 1.1.1.139
   NADP + Glycerol <-> H+ + NADPH + D-Glyceraldehyde  (cytosol)
   Genes: k141_36319_9877_9038

2'-deoxy-alpha-D-ribose 1-phosphate degradation
1. D-Ribose 1,5-phosphomutase, EC 5.4.2.2, 2.7.5.1
   Ribose 1-phosphate <-> ribose-5-phosphate  (cytosol)
   Genes: k141_203670_14640_16037
2. D-Ribose 1,5-phosphomutase, EC 5.4.2.2, 2.7.5.1
   Ribose 1-phosphate <-> alpha-D-Ribose 5-phosphate  (cytosol)
   Genes: k141_203670_14640_16037

Calvin-Benson-Bassham cycle
1. D-Glyceraldehyde-3-phosphate:NADP+ oxidoreductase(phosphorylating), EC 1.2.1.13
   H+ + NADPH + 1,3-Bisphospho-D-glycerate -> Phosphate + NADP + Glyceraldehyde3-phosphate  (cytosol)
   Genes: k141_191483_7322_8314

pyrimidine ribonucleosides salvage II
1. Uridine ribohydrolase, EC 3.2.2.3
   H2O + Uridine <-> Uracil + D-Ribose  (cytosol)
   Genes: k141_209045_2708_4066
2. Uridine ribohydrolase, EC 3.2.2.3
   H2O + Uridine <-> Uracil + beta-D-Ribofuranose  (cytosol)
   Genes: k141_209045_2708_4066

pyrimidine ribonucleosides salvage III
1. Uridine ribohydrolase, EC 3.2.2.3
   H2O + Uridine <-> Uracil + D-Ribose  (cytosol)
   Genes: k141_209045_2708_4066
2. Uridine ribohydrolase, EC 3.2.2.3
   H2O + Uridine <-> Uracil + beta-D-Ribofuranose  (cytosol)
   Genes: k141_209045_2708_4066

4-oxopentanoate degradation
1. Butanoate:CoA ligase (AMP-forming), EC 6.2.1.2, 6.2.1.3
   ATP + CoA + Butyrate -> PPi + H+ + AMP + Butyryl-CoA  (cytosol)
   Genes: k141_143356_73886_72216

reductive acetyl coenzyme A pathway I (homoacetogenic bacteria)
1. 5,10-methylenetetrahydrofolate:NADP+ oxidoreductase, EC 1.5.1.5
   NADP + 5-10-Methylenetetrahydrofolate <-> NADPH + 5-10-Methenyltetrahydrofolate  (cytosol)
   Genes: k141_62556_6016_5174
2. 5,10-Methenyltetrahydrofolate 5-hydrolase(decyclizing), EC 3.5.4.9
   H2O + 5-10-Methenyltetrahydrofolate <-> H+ + 10-Formyltetrahydrofolate  (cytosol)
   Genes: k141_62556_6016_5174

formate assimilation into 5,10-methylenetetrahydrofolate
1. 5,10-methylenetetrahydrofolate:NADP+ oxidoreductase, EC 1.5.1.5
   NADP + 5-10-Methylenetetrahydrofolate <-> NADPH + 5-10-Methenyltetrahydrofolate  (cytosol)
   Genes: k141_62556_6016_5174
2. 5,10-Methenyltetrahydrofolate 5-hydrolase(decyclizing), EC 3.5.4.9
   H2O + 5-10-Methenyltetrahydrofolate <-> H+ + 10-Formyltetrahydrofolate  (cytosol)
   Genes: k141_62556_6016_5174

formaldehyde oxidation VII (THF pathway)
1. 5,10-methylenetetrahydrofolate:NADP+ oxidoreductase, EC 1.5.1.5
   NADP + 5-10-Methylenetetrahydrofolate <-> NADPH + 5-10-Methenyltetrahydrofolate  (cytosol)
   Genes: k141_62556_6016_5174
2. 5,10-Methenyltetrahydrofolate 5-hydrolase(decyclizing), EC 3.5.4.9
   H2O + 5-10-Methenyltetrahydrofolate <-> H+ + 10-Formyltetrahydrofolate  (cytosol)
   Genes: k141_62556_6016_5174

LWP-GS
1. 5,10-methylenetetrahydrofolate:NADP+ oxidoreductase, EC 1.5.1.5
   NADP + 5-10-Methylenetetrahydrofolate <-> NADPH + 5-10-Methenyltetrahydrofolate  (cytosol)
   Genes: k141_62556_6016_5174
2. 5,10-Methenyltetrahydrofolate 5-hydrolase(decyclizing), EC 3.5.4.9
   H2O + 5-10-Methenyltetrahydrofolate <-> H+ + 10-Formyltetrahydrofolate  (cytosol)
   Genes: k141_62556_6016_5174

4-hydroxymandelate degradation
1. 4-hydroxybenzaldehyde:NAD+ oxidoreductase, EC 1.2.1.28
   H2O + NAD + p-Hydroxybenzaldehyde <-> 2 H+ + NADH + 4-Hydroxybenzoate  (cytosol)
   Genes: k141_149502_1_1389
2. 3-hydroxybenzaldehyde:NAD+ oxidoreductase, EC 1.2.1.28
   H2O + NAD + 3-Hydroxybenzaldehyde <-> 2 H+ + NADH + 3-Hydroxybenzoate  (cytosol)
   Genes: k141_149502_1_1389

D-arabinose degradation I
1. glycolaldehyde:NAD+ oxidoreductase, EC 1.2.1.21
   H2O + NAD + Glycolaldehyde <-> 2 H+ + NADH + Glycolate  (cytosol)
   Genes: k141_149502_4_1392
2. (S)-lactaldehyde:NAD+ oxidoreductase, EC 1.2.1.21
   H2O + NAD + L-Lactaldehyde -> 2 H+ + NADH + L-Lactate  (cytosol)
   Genes: k141_149502_4_1392

ethylene glycol degradation
1. glycolaldehyde:NAD+ oxidoreductase, EC 1.2.1.21
   H2O + NAD + Glycolaldehyde <-> 2 H+ + NADH + Glycolate  (cytosol)
   Genes: k141_149502_4_1392
2. (S)-lactaldehyde:NAD+ oxidoreductase, EC 1.2.1.21
   H2O + NAD + L-Lactaldehyde -> 2 H+ + NADH + L-Lactate  (cytosol)
   Genes: k141_149502_4_1392

UDP-beta-L-arabinose biosynthesis I (from UDP-alpha-D-xylose)
1. UDP-L-arabinose 4-epimerase, EC 5.1.3.5
   UDP-L-arabinose <-> UDP-xylose  (cytosol)
   Genes: k141_7671_13920_14843

4-deoxy-L-threo-hex-4-enopyranuronate degradation
1. 2-Dehydro-3-deoxy-D-gluconate:NAD+ 5-oxidoreductase, EC 1.1.1.125
   NAD + 2-keto-3-deoxygluconate <-> H+ + NADH + 2,5-Diketo-3-deoxy-D-gluconate  (cytosol)
   Genes: k141_149502_1415_2170

3,6-anhydro-alpha-L-galactopyranose degradation
1. 2-Dehydro-3-deoxy-D-gluconate:NAD+ 5-oxidoreductase, EC 1.1.1.125
   NAD + 2-keto-3-deoxygluconate <-> H+ + NADH + 2,5-Diketo-3-deoxy-D-gluconate  (cytosol)
   Genes: k141_149502_1415_2170

2-deoxy-D-glucose 6-phosphate degradation
1. 2-Dehydro-3-deoxy-D-gluconate:NAD+ 5-oxidoreductase, EC 1.1.1.125
   NAD + 2-keto-3-deoxygluconate <-> H+ + NADH + 2,5-Diketo-3-deoxy-D-gluconate  (cytosol)
   Genes: k141_149502_1415_2170
2. 2-deoxy-D-gluconate 3-dehydrogenase, EC 1.1.1.125
   NAD + 2-Deoxy-D-gluconate <-> H+ + NADH + 3-Dehydro-2-deoxy-D-gluconate  (cytosol)
   Genes: k141_149502_1415_2170

adenine and adenosine salvage III
1. Adenosine aminohydrolase, EC 3.5.4.4
   H2O + H+ + Adenosine -> NH3 + Inosine  (cytosol)
   Genes: k141_169080_9823_10731
2. Deoxyadenosine aminohydrolase, EC 3.5.4.4
   H2O + H+ + Deoxyadenosine -> NH3 + Deoxyinosine  (cytosol)
   Genes: k141_169080_9823_10731

adenine and adenosine salvage V
1. Adenosine aminohydrolase, EC 3.5.4.4
   H2O + H+ + Adenosine -> NH3 + Inosine  (cytosol)
   Genes: k141_169080_9823_10731
2. Deoxyadenosine aminohydrolase, EC 3.5.4.4
   H2O + H+ + Deoxyadenosine -> NH3 + Deoxyinosine  (cytosol)
   Genes: k141_169080_9823_10731

purine deoxyribonucleosides degradation I
1. Adenosine aminohydrolase, EC 3.5.4.4
   H2O + H+ + Adenosine -> NH3 + Inosine  (cytosol)
   Genes: k141_169080_9823_10731
2. Deoxyadenosine aminohydrolase, EC 3.5.4.4
   H2O + H+ + Deoxyadenosine -> NH3 + Deoxyinosine  (cytosol)
   Genes: k141_169080_9823_10731

adenosine nucleotides degradation II
1. Adenosine aminohydrolase, EC 3.5.4.4
   H2O + H+ + Adenosine -> NH3 + Inosine  (cytosol)
   Genes: k141_169080_9823_10731
2. Deoxyadenosine aminohydrolase, EC 3.5.4.4
   H2O + H+ + Deoxyadenosine -> NH3 + Deoxyinosine  (cytosol)
   Genes: k141_169080_9823_10731

tetrahydrofolate salvage from 5,10-methenyltetrahydrofolate
1. 5,10-Methenyltetrahydrofolate 5-hydrolase(decyclizing), EC 3.5.4.9
   H2O + 5-10-Methenyltetrahydrofolate <-> H+ + 10-Formyltetrahydrofolate  (cytosol)
   Genes: k141_62556_6016_5174

GDP-mannose biosynthesis
1. D-Mannose 6-phosphate 1,6-phosphomutase, EC 5.4.2.8, 2.7.5.7
   D-mannose-6-phosphate <-> D-Mannose1-phosphate  (cytosol)
   Genes: k141_203670_14640_16037

beta-(1,4)-mannan degradation
1. D-Mannose 6-phosphate 1,6-phosphomutase, EC 5.4.2.8, 2.7.5.7
   D-mannose-6-phosphate <-> D-Mannose1-phosphate  (cytosol)
   Genes: k141_203670_14640_16037

beta-1,4-D-mannosyl-N-acetyl-D-glucosamine degradation
1. D-Mannose 6-phosphate 1,6-phosphomutase, EC 5.4.2.8, 2.7.5.7
   D-mannose-6-phosphate <-> D-Mannose1-phosphate  (cytosol)
   Genes: k141_203670_14640_16037

pyridoxal 5'-phosphate biosynthesis I
1. D-erythrose 4-phosphate:NAD+ oxidoreductase, EC 1.2.1.72
   H2O + NAD + D-Erythrose4-phosphate <-> 2 H+ + NADH + 4-Phosphoerythronate  (cytosol)
   Genes: k141_191483_7322_8314

pyrimidine deoxyribonucleotides de novo biosynthesis I
1. 5,10-Methylenetetrahydrofolate:dUMP C-methyltransferase, EC 2.1.1.45
   5-10-Methylenetetrahydrofolate + dUMP -> dTMP + Dihydrofolate  (cytosol)
   Genes: k141_36746_8072_8917
2. TMDSf, EC 2.1.1.45
   5-10-Methylenetetrahydrofolate + dUMP + FMNH2 <-> H+ + Tetrahydrofolate + dTMP + FMN  (cytosol)
   Genes: k141_36746_8072_8917

pyrimidine deoxyribonucleosides salvage
1. 5,10-Methylenetetrahydrofolate:dUMP C-methyltransferase, EC 2.1.1.45
   5-10-Methylenetetrahydrofolate + dUMP -> dTMP + Dihydrofolate  (cytosol)
   Genes: k141_36746_8072_8917
2. TMDSf, EC 2.1.1.45
   5-10-Methylenetetrahydrofolate + dUMP + FMNH2 <-> H+ + Tetrahydrofolate + dTMP + FMN  (cytosol)
   Genes: k141_36746_8072_8917

pyrimidine deoxyribonucleotides biosynthesis from CTP
1. 5,10-Methylenetetrahydrofolate:dUMP C-methyltransferase, EC 2.1.1.45
   5-10-Methylenetetrahydrofolate + dUMP -> dTMP + Dihydrofolate  (cytosol)
   Genes: k141_36746_8072_8917
2. TMDSf, EC 2.1.1.45
   5-10-Methylenetetrahydrofolate + dUMP + FMNH2 <-> H+ + Tetrahydrofolate + dTMP + FMN  (cytosol)
   Genes: k141_36746_8072_8917

mevalonate pathway II (archaea)
1. ATP:(R)-mevalonate 5-phosphotransferase, EC 2.7.1.36
   ATP + Mevalonic acid -> H+ + ADP + 5-phosphomevalonate  (cytosol)
   Genes: k141_7671_12932_13903

isoprene biosynthesis II (engineered)
1. ATP:(R)-mevalonate 5-phosphotransferase, EC 2.7.1.36
   ATP + Mevalonic acid -> H+ + ADP + 5-phosphomevalonate  (cytosol)
   Genes: k141_7671_12932_13903

mevalonate pathway I
1. ATP:(R)-mevalonate 5-phosphotransferase, EC 2.7.1.36
   ATP + Mevalonic acid -> H+ + ADP + 5-phosphomevalonate  (cytosol)
   Genes: k141_7671_12932_13903

pyruvate fermentation to (S)-acetoin
1. Acetoin:NAD+ oxidoreductase, EC 1.1.1.304
   NAD + ACTN <-> H+ + NADH + DTYL  (cytosol)
   Genes: k141_169080_5066_4284

L-lysine degradation IV
1. glutarate-semialdehyde:NAD+ oxidoreductase, EC 1.2.1.20
   H2O + NAD + 5-Oxopentanoate <-> 2 H+ + NADH + Glutarate  (cytosol)
   Genes: k141_149502_4_1392

phenylethylamine degradation I
1. Phenylacetaldehyde:NAD+ oxidoreductase, EC 1.2.1.5
   H2O + NAD + alpha-Tolualdehyde <-> H+ + NADH + PACT  (cytosol)
   Genes: k141_149502_4_1392

L-phenylalanine degradation II (anaerobic)
1. Phenylacetaldehyde:NAD+ oxidoreductase, EC 1.2.1.5
   H2O + NAD + alpha-Tolualdehyde <-> H+ + NADH + PACT  (cytosol)
   Genes: k141_149502_4_1392

phenylethylamine degradation II
1. Phenylacetaldehyde:NAD+ oxidoreductase, EC 1.2.1.5
   H2O + NAD + alpha-Tolualdehyde <-> H+ + NADH + PACT  (cytosol)
   Genes: k141_149502_4_1392

styrene degradation
1. Phenylacetaldehyde:NAD+ oxidoreductase, EC 1.2.1.5
   H2O + NAD + alpha-Tolualdehyde <-> H+ + NADH + PACT  (cytosol)
   Genes: k141_149502_4_1392

phenylethanol degradation
1. Phenylacetaldehyde:NAD+ oxidoreductase, EC 1.2.1.5
   H2O + NAD + alpha-Tolualdehyde <-> H+ + NADH + PACT  (cytosol)
   Genes: k141_149502_4_1392

glycine betaine biosynthesis I (Gram-negative bacteria)
1. p-cumic alcohol:NAD+ oxidoreductase, EC 1.2.1.8
   H2O + NAD + Betaine aldehyde -> 2 H+ + NADH + BET  (cytosol)
   Genes: k141_149502_1_1377
2. p-Cumic alcohol:NADP+ oxidoreductase, EC 1.2.1.8
   H2O + NADP + Betaine aldehyde <-> 2 H+ + NADPH + BET  (cytosol)
   Genes: k141_149502_1_1377

choline degradation I
1. p-cumic alcohol:NAD+ oxidoreductase, EC 1.2.1.8
   H2O + NAD + Betaine aldehyde -> 2 H+ + NADH + BET  (cytosol)
   Genes: k141_149502_1_1377
2. p-Cumic alcohol:NADP+ oxidoreductase, EC 1.2.1.8
   H2O + NADP + Betaine aldehyde <-> 2 H+ + NADPH + BET  (cytosol)
   Genes: k141_149502_1_1377

glycine betaine biosynthesis II (Gram-positive bacteria)
1. p-cumic alcohol:NAD+ oxidoreductase, EC 1.2.1.8
   H2O + NAD + Betaine aldehyde -> 2 H+ + NADH + BET  (cytosol)
   Genes: k141_149502_1_1377
2. p-Cumic alcohol:NADP+ oxidoreductase, EC 1.2.1.8
   H2O + NADP + Betaine aldehyde <-> 2 H+ + NADPH + BET  (cytosol)
   Genes: k141_149502_1_1377

1,2-propanediol biosynthesis from lactate (engineered)
1. Propane-1,2-diol:NAD+ 1-oxidoreductase, EC 1.1.1.21, 1.1.1.139
   NADP + 1,2-Propanediol <-> H+ + NADPH + Lactaldehyde  (cytosol)
   Genes: k141_36319_9877_9038
2. Propane-1,2-diol:NAD+ 1-oxidoreductase, EC 1.1.1.21, 1.1.1.139
   NADP + (2S)-propane-1,2-diol <-> H+ + NADPH + L-Lactaldehyde  (cytosol)
   Genes: k141_36319_9877_9038

TYR-DEG-4HPAC
1. 4-Hydroxyphenylacetaldehyde:NAD+ oxidoreductase, EC 1.2.1.29
   H2O + NAD + 4-Hydroxyphenylacetaldehyde <-> 2 H+ + NADH + 4-Hydroxyphenylacetate  (cytosol)
   Genes: k141_149502_4_1392

L-lysine biosynthesis I
1. LL-2,6-Diaminoheptanedioate 2-epimerase, EC 5.1.1.7
   LL-2,6-Diaminopimelate <-> meso-2,6-Diaminopimelate  (cytosol)
   Genes: k141_36746_4154_3324

L-lysine biosynthesis II
1. LL-2,6-Diaminoheptanedioate 2-epimerase, EC 5.1.1.7
   LL-2,6-Diaminopimelate <-> meso-2,6-Diaminopimelate  (cytosol)
   Genes: k141_36746_4154_3324

L-lysine biosynthesis VI
1. LL-2,6-Diaminoheptanedioate 2-epimerase, EC 5.1.1.7
   LL-2,6-Diaminopimelate <-> meso-2,6-Diaminopimelate  (cytosol)
   Genes: k141_36746_4154_3324

catechol degradation to 2-hydroxypentadienoate II
1. 2-Hydroxymuconate semialdehyde:NAD+ 6-oxidoreductase, EC 1.2.1.85
   H2O + NAD + 2-Hydroxymuconic semialdehyde <-> 2 H+ + NADH + 2-Hydroxymuconate  (cytosol)
   Genes: k141_149502_1_1389

protocatechuate degradation III (para-cleavage pathway)
1. 2-Hydroxymuconate semialdehyde:NAD+ 6-oxidoreductase, EC 1.2.1.85
   H2O + NAD + 2-Hydroxymuconic semialdehyde <-> 2 H+ + NADH + 2-Hydroxymuconate  (cytosol)
   Genes: k141_149502_1_1389

4-amino-3-hydroxybenzoate degradation
1. 2-Hydroxymuconate semialdehyde:NAD+ 6-oxidoreductase, EC 1.2.1.85
   H2O + NAD + 2-Hydroxymuconic semialdehyde <-> 2 H+ + NADH + 2-Hydroxymuconate  (cytosol)
   Genes: k141_149502_1_1389

2,3-dihydroxybenzoate degradation
1. 2-Hydroxymuconate semialdehyde:NAD+ 6-oxidoreductase, EC 1.2.1.85
   H2O + NAD + 2-Hydroxymuconic semialdehyde <-> 2 H+ + NADH + 2-Hydroxymuconate  (cytosol)
   Genes: k141_149502_1_1389

L-arginine degradation VIII (arginine oxidase pathway)
1. 4-Guanidinobutanal:NAD+ 1-oxidoreductase, EC 1.2.1.54
   H2O + NAD + 4-Guanidinobutanal <-> 2 H+ + NADH + 4-Guanidinobutanoate  (cytosol)
   Genes: k141_149502_4_1392